Ubiquinone and other terpenoid-quinone biosynthesis in Fibrobacter succinogenes (strain ATCC 19169 / S85)
Subsystem of Path2Models BMID000000142648, a genome-scale metabolic model of Fibrobacter succinogenes (strain ATCC 19169 / S85). It holds 9 reactions and 8 genes.
The model assigns no subsystems; reactions are grouped by the KEGG pathway of their KEGG reaction, so a group may be only a fragment of its pathway. Arrows are two-way because the pipeline did not curate directions.

1. 4-hydroxy-3-polyprenylbenzoate carboxy-lyase (MNXR59754_i), EC 4.1.1.-
   H(+) + 4-Hydroxy-3-polyprenylbenzoate <-> CO(2) + 2-Polyprenylphenol  (intracellular)
   Genes: FSU_1152 or FSU_2417
   KEGG R04985

2. 3-octaprenyl-4-hydroxybenzoate carboxy-lyase (MNXR3978_i), EC 4.1.1.-
   H(+) + 4-hydroxy-3-octaprenylbenzoate <-> CO(2) + 2-octaprenylphenol  (intracellular)
   Genes: FSU_1152 or FSU_2417
   KEGG R04986

3. R06859 (MNXR60302_i), EC 2.1.1.163
   H(+) + Phylloquinone + S-adenosyl-L-homocysteine <-> S-adenosyl-L-methionine + demethylphylloquinone  (intracellular)
   Genes: FSU_2416
   KEGG R06859

4. S-adenosyl-L-methione:demethylmenaquinone methyltransferase (MNXR59755_i), EC 2.1.1.163
   H(+) + S-adenosyl-L-homocysteine + Menaquinone <-> S-adenosyl-L-methionine + 2-Demethylmenaquinone  (intracellular)
   Genes: FSU_2416
   KEGG R04993

5. R08774 (MNXR60917_i), EC 2.1.1.201
   S-adenosyl-L-homocysteine + 2-Polyprenyl-3-methyl-6-methoxy-1,4-benzoquinone <-> S-adenosyl-L-methionine + 2-Polyprenyl-6-methoxy-1,4-benzoquinone  (intracellular)
   Genes: FSU_2416
   KEGG R08774

6. methyltransferase (MNXR56039_i), EC 2.1.1.163, 2.1.1.201
   H(+) + S-adenosyl-L-homocysteine + 2-Octaprenyl-3-methyl-6-methoxy-1,4-benzoquinone <-> S-adenosyl-L-methionine + 6-methoxy-2-octaprenyl-1,4-benzoquinone  (intracellular)
   Genes: FSU_2416
   KEGG R04990

7. L-tyrosine:2-oxoglutarate aminotransferase (MNXR32524_i), EC 2.6.1.1, 2.6.1.5, 2.6.1.57, 2.6.1.9
   2-oxoglutarate + L-tyrosine zwitterion <-> 3-(4-hydroxyphenyl)pyruvate + L-glutamate  (intracellular)
   Genes: FSU_0518 or FSU_2826 or FSU_3134
   KEGG R00734

8. Polyisopentenylpyrolinate:4-hydroxybenzoate nonaprenyltransferase (MNXR59756_i), EC 2.5.1.-, 2.5.1.39
   H(+) + diphosphate(3-) + 4-Hydroxy-3-polyprenylbenzoate <-> 4-hydroxybenzoate + all-trans-Polyprenyl diphosphate  (intracellular)
   Genes: FSU_0444 or FSU_2418
   KEGG R05000

9. all-trans-octaprenyl-diphosphate:4-hydroxybenzoate 3-octaprenyltransferase (MNXR55621_i), EC 2.5.1.-, 2.5.1.39
   4-hydroxybenzoate + all-trans-Octaprenyl diphosphate <-> diphosphate(3-) + 4-hydroxy-3-octaprenylbenzoate  (intracellular)
   Genes: FSU_0444 or FSU_2418
   KEGG R05615

Genes: FSU_1152, FSU_2417, FSU_0444, FSU_2418, FSU_2416, FSU_0518, FSU_2826, FSU_3134